blankName (saracardoso/Metabolic_Models): Protein assembly
Organism: Homo sapiens
24 reactions and 13 genes.

reaction | equation | compartment | EC | gene rule | PMID
MAR05151 | 1827 ATP + 13 glycyl-tRNA(gly) + 1828 H2O + 63 L-alanyl-tRNA(ala) + 27 L-arginyl-tRNA(arg) + 17 L-asparaginyl-tRNA(asn) + 36 L-aspartyl-tRNA(asp) + 35 L-cysteinyl-tRNA(cys) + 20 L-glutaminyl-tRNA(gln) + 62 L-glutamyl-tRNA(glu) + 16 L-histidyl-tRNA(his) + 9 L-isoleucyl-tRNA(ile) + 64 L-leucyl-tRNA(leu) + 60 L-lysyl-tRNA(lys) + 7 L-methionyl-tRNA(met) + 35 L-phenylalanyl-tRNA(phe) + 24 L-prolyl-tRNA(pro) + 28 L-seryl-tRNA(ser) + 29 L-threonyl-tRNA(thr) + 2 L-tryptophanyl-tRNA(trp) + 19 L-tyrosyl-tRNA(tyr) + 43 L-valyl-tRNA(val) → 1827 ADP + albumin + 2425 H+ + 1827 Pi + 63 tRNA(ala) + 27 tRNA(arg) + 17 tRNA(asn) + 36 tRNA(asp) + 35 tRNA(cys) + 20 tRNA(gln) + 62 tRNA(glu) + 13 tRNA(gly) + 16 tRNA(his) + 9 tRNA(ile) + 64 tRNA(leu) + 60 tRNA(lys) + 7 tRNA(met) + 35 tRNA(phe) + 24 tRNA(pro) + 28 tRNA(ser) + 29 tRNA(thr) + 2 tRNA(trp) + 19 tRNA(tyr) + 43 tRNA(val) | cytosol | - | ALB | - Closed in the default model.
MAR05152 | 1269 ATP + 16 glycyl-tRNA(gly) + 1270 H2O + 34 L-alanyl-tRNA(ala) + 16 L-arginyl-tRNA(arg) + 19 L-asparaginyl-tRNA(asn) + 25 L-aspartyl-tRNA(asp) + 3 L-cysteinyl-tRNA(cys) + 17 L-glutaminyl-tRNA(gln) + 29 L-glutamyl-tRNA(glu) + 9 L-histidyl-tRNA(his) + 20 L-isoleucyl-tRNA(ile) + 59 L-leucyl-tRNA(leu) + 26 L-lysyl-tRNA(lys) + 14 L-methionyl-tRNA(met) + 25 L-phenylalanyl-tRNA(phe) + 16 L-prolyl-tRNA(pro) + 30 L-seryl-tRNA(ser) + 29 L-threonyl-tRNA(thr) + 3 L-tryptophanyl-tRNA(trp) + 9 L-tyrosyl-tRNA(tyr) + 24 L-valyl-tRNA(val) → 1269 ADP + antichymotrypsin + 1680 H+ + 1269 Pi + 34 tRNA(ala) + 16 tRNA(arg) + 19 tRNA(asn) + 25 tRNA(asp) + 3 tRNA(cys) + 17 tRNA(gln) + 29 tRNA(glu) + 16 tRNA(gly) + 9 tRNA(his) + 20 tRNA(ile) + 59 tRNA(leu) + 26 tRNA(lys) + 14 tRNA(met) + 25 tRNA(phe) + 16 tRNA(pro) + 30 tRNA(ser) + 29 tRNA(thr) + 3 tRNA(trp) + 9 tRNA(tyr) + 24 tRNA(val) | cytosol | - | SERPINA3 | - Closed in the default model.
MAR05153 | 1254 ATP + 24 glycyl-tRNA(gly) + 1255 H2O + 26 L-alanyl-tRNA(ala) + 7 L-arginyl-tRNA(arg) + 19 L-asparaginyl-tRNA(asn) + 24 L-aspartyl-tRNA(asp) + 3 L-cysteinyl-tRNA(cys) + 18 L-glutaminyl-tRNA(gln) + 32 L-glutamyl-tRNA(glu) + 13 L-histidyl-tRNA(his) + 20 L-isoleucyl-tRNA(ile) + 51 L-leucyl-tRNA(leu) + 34 L-lysyl-tRNA(lys) + 10 L-methionyl-tRNA(met) + 27 L-phenylalanyl-tRNA(phe) + 19 L-prolyl-tRNA(pro) + 25 L-seryl-tRNA(ser) + 30 L-threonyl-tRNA(thr) + 3 L-tryptophanyl-tRNA(trp) + 6 L-tyrosyl-tRNA(tyr) + 27 L-valyl-tRNA(val) → 1254 ADP + antitrypsin + 1657 H+ + 1254 Pi + 26 tRNA(ala) + 7 tRNA(arg) + 19 tRNA(asn) + 24 tRNA(asp) + 3 tRNA(cys) + 18 tRNA(gln) + 32 tRNA(glu) + 24 tRNA(gly) + 13 tRNA(his) + 20 tRNA(ile) + 51 tRNA(leu) + 34 tRNA(lys) + 10 tRNA(met) + 27 tRNA(phe) + 19 tRNA(pro) + 25 tRNA(ser) + 30 tRNA(thr) + 3 tRNA(trp) + 6 tRNA(tyr) + 27 tRNA(val) | cytosol | - | SERPINA1 | - Closed in the default model.
MAR05154 | 13683 ATP + 207 glycyl-tRNA(gly) + 13684 H2O + 275 L-alanyl-tRNA(ala) + 150 L-arginyl-tRNA(arg) + 247 L-asparaginyl-tRNA(asn) + 233 L-aspartyl-tRNA(asp) + 25 L-cysteinyl-tRNA(cys) + 230 L-glutaminyl-tRNA(gln) + 298 L-glutamyl-tRNA(glu) + 115 L-histidyl-tRNA(his) + 285 L-isoleucyl-tRNA(ile) + 533 L-leucyl-tRNA(leu) + 357 L-lysyl-tRNA(lys) + 79 L-methionyl-tRNA(met) + 224 L-phenylalanyl-tRNA(phe) + 171 L-prolyl-tRNA(pro) + 392 L-seryl-tRNA(ser) + 300 L-threonyl-tRNA(thr) + 37 L-tryptophanyl-tRNA(trp) + 151 L-tyrosyl-tRNA(tyr) + 252 L-valyl-tRNA(val) → 13683 ADP + apoB100 + 18220 H+ + 13683 Pi + 275 tRNA(ala) + 150 tRNA(arg) + 247 tRNA(asn) + 233 tRNA(asp) + 25 tRNA(cys) + 230 tRNA(gln) + 298 tRNA(glu) + 207 tRNA(gly) + 115 tRNA(his) + 285 tRNA(ile) + 533 tRNA(leu) + 357 tRNA(lys) + 79 tRNA(met) + 224 tRNA(phe) + 171 tRNA(pro) + 392 tRNA(ser) + 300 tRNA(thr) + 37 tRNA(trp) + 151 tRNA(tyr) + 252 tRNA(val) | cytosol | - | APOB | - Closed in the default model.
MAR05155 | 372 ATP + 6 glycyl-tRNA(gly) + 373 H2O + 11 L-alanyl-tRNA(ala) + 9 L-arginyl-tRNA(arg) + L-asparaginyl-tRNA(asn) + 8 L-aspartyl-tRNA(asp) + 2 L-cysteinyl-tRNA(cys) + 7 L-glutaminyl-tRNA(gln) + 5 L-glutamyl-tRNA(glu) + L-histidyl-tRNA(his) + 4 L-isoleucyl-tRNA(ile) + 20 L-leucyl-tRNA(leu) + 4 L-lysyl-tRNA(lys) + 5 L-methionyl-tRNA(met) + 3 L-phenylalanyl-tRNA(phe) + 9 L-prolyl-tRNA(pro) + 8 L-seryl-tRNA(ser) + 6 L-threonyl-tRNA(thr) + 4 L-tyrosyl-tRNA(tyr) + 11 L-valyl-tRNA(val) → 372 ADP + apo-[ACP] + 496 H+ + 372 Pi + 11 tRNA(ala) + 9 tRNA(arg) + tRNA(asn) + 8 tRNA(asp) + 2 tRNA(cys) + 7 tRNA(gln) + 5 tRNA(glu) + 6 tRNA(gly) + tRNA(his) + 4 tRNA(ile) + 20 tRNA(leu) + 4 tRNA(lys) + 5 tRNA(met) + 3 tRNA(phe) + 9 tRNA(pro) + 8 tRNA(ser) + 6 tRNA(thr) + 4 tRNA(tyr) + 11 tRNA(val) | cytosol | - | - | - Closed in the default model.
MAR05156 | 261 ATP + 3 glycyl-tRNA(gly) + 262 H2O + 3 L-alanyl-tRNA(ala) + L-arginyl-tRNA(arg) + L-asparaginyl-tRNA(asn) + 13 L-aspartyl-tRNA(asp) + L-cysteinyl-tRNA(cys) + 3 L-glutaminyl-tRNA(gln) + 9 L-glutamyl-tRNA(glu) + L-histidyl-tRNA(his) + 8 L-isoleucyl-tRNA(ile) + 10 L-leucyl-tRNA(leu) + 7 L-lysyl-tRNA(lys) + 5 L-methionyl-tRNA(met) + 3 L-phenylalanyl-tRNA(phe) + 5 L-prolyl-tRNA(pro) + 3 L-seryl-tRNA(ser) + L-threonyl-tRNA(thr) + 4 L-tyrosyl-tRNA(tyr) + 6 L-valyl-tRNA(val) → 261 ADP + 334 H+ + mitoApo-[ACP] + 261 Pi + 3 tRNA(ala) + tRNA(arg) + tRNA(asn) + 13 tRNA(asp) + tRNA(cys) + 3 tRNA(gln) + 9 tRNA(glu) + 3 tRNA(gly) + tRNA(his) + 8 tRNA(ile) + 10 tRNA(leu) + 7 tRNA(lys) + 5 tRNA(met) + 3 tRNA(phe) + 5 tRNA(pro) + 3 tRNA(ser) + tRNA(thr) + 4 tRNA(tyr) + 6 tRNA(val) | cytosol | - | - | - Closed in the default model.
MAR05157 | 249 ATP + 3 glycyl-tRNA(gly) + 250 H2O + 5 L-alanyl-tRNA(ala) + 4 L-arginyl-tRNA(arg) + L-asparaginyl-tRNA(asn) + 4 L-aspartyl-tRNA(asp) + 3 L-glutaminyl-tRNA(gln) + 8 L-glutamyl-tRNA(glu) + 4 L-isoleucyl-tRNA(ile) + 12 L-leucyl-tRNA(leu) + 9 L-lysyl-tRNA(lys) + 2 L-methionyl-tRNA(met) + 4 L-phenylalanyl-tRNA(phe) + 4 L-prolyl-tRNA(pro) + 9 L-seryl-tRNA(ser) + 3 L-threonyl-tRNA(thr) + L-tryptophanyl-tRNA(trp) + 7 L-valyl-tRNA(val) → 249 ADP + apoC1 + 333 H+ + 249 Pi + 5 tRNA(ala) + 4 tRNA(arg) + tRNA(asn) + 4 tRNA(asp) + 3 tRNA(gln) + 8 tRNA(glu) + 3 tRNA(gly) + 4 tRNA(ile) + 12 tRNA(leu) + 9 tRNA(lys) + 2 tRNA(met) + 4 tRNA(phe) + 4 tRNA(pro) + 9 tRNA(ser) + 3 tRNA(thr) + tRNA(trp) + 7 tRNA(val) | cytosol | - | APOC1 | - Closed in the default model.
MAR05158 | 303 ATP + 5 glycyl-tRNA(gly) + 304 H2O + 7 L-alanyl-tRNA(ala) + 2 L-arginyl-tRNA(arg) + L-asparaginyl-tRNA(asn) + 4 L-aspartyl-tRNA(asp) + 8 L-glutaminyl-tRNA(gln) + 8 L-glutamyl-tRNA(glu) + L-isoleucyl-tRNA(ile) + 15 L-leucyl-tRNA(leu) + 6 L-lysyl-tRNA(lys) + 3 L-methionyl-tRNA(met) + 4 L-phenylalanyl-tRNA(phe) + 5 L-prolyl-tRNA(pro) + 9 L-seryl-tRNA(ser) + 10 L-threonyl-tRNA(thr) + L-tryptophanyl-tRNA(trp) + 5 L-tyrosyl-tRNA(tyr) + 7 L-valyl-tRNA(val) → 303 ADP + apoC2 + 400 H+ + 303 Pi + 7 tRNA(ala) + 2 tRNA(arg) + tRNA(asn) + 4 tRNA(asp) + 8 tRNA(gln) + 8 tRNA(glu) + 5 tRNA(gly) + tRNA(ile) + 15 tRNA(leu) + 6 tRNA(lys) + 3 tRNA(met) + 4 tRNA(phe) + 5 tRNA(pro) + 9 tRNA(ser) + 10 tRNA(thr) + tRNA(trp) + 5 tRNA(tyr) + 7 tRNA(val) | cytosol | - | APOC2 | - Closed in the default model.
MAR05159 | 297 ATP + 3 glycyl-tRNA(gly) + 298 H2O + 15 L-alanyl-tRNA(ala) + 4 L-arginyl-tRNA(arg) + 7 L-aspartyl-tRNA(asp) + 6 L-glutaminyl-tRNA(gln) + 5 L-glutamyl-tRNA(glu) + L-histidyl-tRNA(his) + 11 L-leucyl-tRNA(leu) + 6 L-lysyl-tRNA(lys) + 3 L-methionyl-tRNA(met) + 4 L-phenylalanyl-tRNA(phe) + 3 L-prolyl-tRNA(pro) + 12 L-seryl-tRNA(ser) + 5 L-threonyl-tRNA(thr) + 3 L-tryptophanyl-tRNA(trp) + 2 L-tyrosyl-tRNA(tyr) + 9 L-valyl-tRNA(val) → 297 ADP + apoC3 + 394 H+ + 297 Pi + 15 tRNA(ala) + 4 tRNA(arg) + 7 tRNA(asp) + 6 tRNA(gln) + 5 tRNA(glu) + 3 tRNA(gly) + tRNA(his) + 11 tRNA(leu) + 6 tRNA(lys) + 3 tRNA(met) + 4 tRNA(phe) + 3 tRNA(pro) + 12 tRNA(ser) + 5 tRNA(thr) + 3 tRNA(trp) + 2 tRNA(tyr) + 9 tRNA(val) | cytosol | - | APOC3 | - Closed in the default model.
MAR05160 | 8022 ATP + 262 glycyl-tRNA(gly) + 8023 H2O + 134 L-alanyl-tRNA(ala) + 134 L-arginyl-tRNA(arg) + 138 L-asparaginyl-tRNA(asn) + 176 L-aspartyl-tRNA(asp) + 48 L-cysteinyl-tRNA(cys) + 110 L-glutaminyl-tRNA(gln) + 186 L-glutamyl-tRNA(glu) + 62 L-histidyl-tRNA(his) + 104 L-isoleucyl-tRNA(ile) + 166 L-leucyl-tRNA(leu) + 154 L-lysyl-tRNA(lys) + 48 L-methionyl-tRNA(met) + 98 L-phenylalanyl-tRNA(phe) + 114 L-prolyl-tRNA(pro) + 278 L-seryl-tRNA(ser) + 182 L-threonyl-tRNA(thr) + 60 L-tryptophanyl-tRNA(trp) + 98 L-tyrosyl-tRNA(tyr) + 122 L-valyl-tRNA(val) → 8022 ADP + fibrinogen + 10622 H+ + 8022 Pi + 134 tRNA(ala) + 134 tRNA(arg) + 138 tRNA(asn) + 176 tRNA(asp) + 48 tRNA(cys) + 110 tRNA(gln) + 186 tRNA(glu) + 262 tRNA(gly) + 62 tRNA(his) + 104 tRNA(ile) + 166 tRNA(leu) + 154 tRNA(lys) + 48 tRNA(met) + 98 tRNA(phe) + 114 tRNA(pro) + 278 tRNA(ser) + 182 tRNA(thr) + 60 tRNA(trp) + 98 tRNA(tyr) + 122 tRNA(val) | cytosol | - | FGA | - Closed in the default model.
MAR05161 | 1218 ATP + 31 glycyl-tRNA(gly) + 1219 H2O + 30 L-alanyl-tRNA(ala) + 9 L-arginyl-tRNA(arg) + 21 L-asparaginyl-tRNA(asn) + 25 L-aspartyl-tRNA(asp) + 12 L-cysteinyl-tRNA(cys) + 17 L-glutaminyl-tRNA(gln) + 25 L-glutamyl-tRNA(glu) + 13 L-histidyl-tRNA(his) + 18 L-isoleucyl-tRNA(ile) + 31 L-leucyl-tRNA(leu) + 35 L-lysyl-tRNA(lys) + 5 L-methionyl-tRNA(met) + 8 L-phenylalanyl-tRNA(phe) + 21 L-prolyl-tRNA(pro) + 18 L-seryl-tRNA(ser) + 22 L-threonyl-tRNA(thr) + 8 L-tryptophanyl-tRNA(trp) + 21 L-tyrosyl-tRNA(tyr) + 36 L-valyl-tRNA(val) → 1218 ADP + 1618 H+ + haptoglobin + 1218 Pi + 30 tRNA(ala) + 9 tRNA(arg) + 21 tRNA(asn) + 25 tRNA(asp) + 12 tRNA(cys) + 17 tRNA(gln) + 25 tRNA(glu) + 31 tRNA(gly) + 13 tRNA(his) + 18 tRNA(ile) + 31 tRNA(leu) + 35 tRNA(lys) + 5 tRNA(met) + 8 tRNA(phe) + 21 tRNA(pro) + 18 tRNA(ser) + 22 tRNA(thr) + 8 tRNA(trp) + 21 tRNA(tyr) + 36 tRNA(val) | cytosol | - | - | - Closed in the default model.
MAR05162 | 2430 ATP + 62 glycyl-tRNA(gly) + 2431 H2O + 37 L-alanyl-tRNA(ala) + 42 L-arginyl-tRNA(arg) + 40 L-asparaginyl-tRNA(asn) + 36 L-aspartyl-tRNA(asp) + 48 L-cysteinyl-tRNA(cys) + 31 L-glutaminyl-tRNA(gln) + 56 L-glutamyl-tRNA(glu) + 24 L-histidyl-tRNA(his) + 22 L-isoleucyl-tRNA(ile) + 48 L-leucyl-tRNA(leu) + 49 L-lysyl-tRNA(lys) + 11 L-methionyl-tRNA(met) + 21 L-phenylalanyl-tRNA(phe) + 69 L-prolyl-tRNA(pro) + 56 L-seryl-tRNA(ser) + 61 L-threonyl-tRNA(thr) + 19 L-tryptophanyl-tRNA(trp) + 30 L-tyrosyl-tRNA(tyr) + 48 L-valyl-tRNA(val) → 2430 ADP + 3239 H+ + 2430 Pi + plasminogen + 37 tRNA(ala) + 42 tRNA(arg) + 40 tRNA(asn) + 36 tRNA(asp) + 48 tRNA(cys) + 31 tRNA(gln) + 56 tRNA(glu) + 62 tRNA(gly) + 24 tRNA(his) + 22 tRNA(ile) + 48 tRNA(leu) + 49 tRNA(lys) + 11 tRNA(met) + 21 tRNA(phe) + 69 tRNA(pro) + 56 tRNA(ser) + 61 tRNA(thr) + 19 tRNA(trp) + 30 tRNA(tyr) + 48 tRNA(val) | cytosol | - | PLG | - Closed in the default model.
MAR05163 | 1866 ATP + 49 glycyl-tRNA(gly) + 1867 H2O + 42 L-alanyl-tRNA(ala) + 44 L-arginyl-tRNA(arg) + 25 L-asparaginyl-tRNA(asn) + 35 L-aspartyl-tRNA(asp) + 26 L-cysteinyl-tRNA(cys) + 26 L-glutaminyl-tRNA(gln) + 51 L-glutamyl-tRNA(glu) + 13 L-histidyl-tRNA(his) + 22 L-isoleucyl-tRNA(ile) + 51 L-leucyl-tRNA(leu) + 29 L-lysyl-tRNA(lys) + 9 L-methionyl-tRNA(met) + 21 L-phenylalanyl-tRNA(phe) + 33 L-prolyl-tRNA(pro) + 38 L-seryl-tRNA(ser) + 36 L-threonyl-tRNA(thr) + 14 L-tryptophanyl-tRNA(trp) + 21 L-tyrosyl-tRNA(tyr) + 37 L-valyl-tRNA(val) → 1866 ADP + 2475 H+ + 1866 Pi + prothrombin + 42 tRNA(ala) + 44 tRNA(arg) + 25 tRNA(asn) + 35 tRNA(asp) + 26 tRNA(cys) + 26 tRNA(gln) + 51 tRNA(glu) + 49 tRNA(gly) + 13 tRNA(his) + 22 tRNA(ile) + 51 tRNA(leu) + 29 tRNA(lys) + 9 tRNA(met) + 21 tRNA(phe) + 33 tRNA(pro) + 38 tRNA(ser) + 36 tRNA(thr) + 14 tRNA(trp) + 21 tRNA(tyr) + 37 tRNA(val) | cytosol | - | F2 | - Closed in the default model.
MAR05164 | 2094 ATP + 52 glycyl-tRNA(gly) + 2095 H2O + 61 L-alanyl-tRNA(ala) + 27 L-arginyl-tRNA(arg) + 34 L-asparaginyl-tRNA(asn) + 45 L-aspartyl-tRNA(asp) + 40 L-cysteinyl-tRNA(cys) + 17 L-glutaminyl-tRNA(gln) + 42 L-glutamyl-tRNA(glu) + 19 L-histidyl-tRNA(his) + 15 L-isoleucyl-tRNA(ile) + 65 L-leucyl-tRNA(leu) + 58 L-lysyl-tRNA(lys) + 10 L-methionyl-tRNA(met) + 28 L-phenylalanyl-tRNA(phe) + 32 L-prolyl-tRNA(pro) + 41 L-seryl-tRNA(ser) + 30 L-threonyl-tRNA(thr) + 8 L-tryptophanyl-tRNA(trp) + 26 L-tyrosyl-tRNA(tyr) + 48 L-valyl-tRNA(val) → MAM00186c + 2094 ADP + 2790 H+ + 2094 Pi + 61 tRNA(ala) + 27 tRNA(arg) + 34 tRNA(asn) + 45 tRNA(asp) + 40 tRNA(cys) + 17 tRNA(gln) + 42 tRNA(glu) + 52 tRNA(gly) + 19 tRNA(his) + 15 tRNA(ile) + 65 tRNA(leu) + 58 tRNA(lys) + 10 tRNA(met) + 28 tRNA(phe) + 32 tRNA(pro) + 41 tRNA(ser) + 30 tRNA(thr) + 8 tRNA(trp) + 26 tRNA(tyr) + 48 tRNA(val) | cytosol | - | TFRC | -
MAR05165 | 951 ATP + 18 glycyl-tRNA(gly) + 952 H2O + 39 L-alanyl-tRNA(ala) + 34 L-arginyl-tRNA(arg) + L-asparaginyl-tRNA(asn) + 11 L-aspartyl-tRNA(asp) + 2 L-cysteinyl-tRNA(cys) + 32 L-glutaminyl-tRNA(gln) + 40 L-glutamyl-tRNA(glu) + 2 L-histidyl-tRNA(his) + 2 L-isoleucyl-tRNA(ile) + 41 L-leucyl-tRNA(leu) + 13 L-lysyl-tRNA(lys) + 8 L-methionyl-tRNA(met) + 4 L-phenylalanyl-tRNA(phe) + 8 L-prolyl-tRNA(pro) + 14 L-seryl-tRNA(ser) + 12 L-threonyl-tRNA(thr) + 8 L-tryptophanyl-tRNA(trp) + 4 L-tyrosyl-tRNA(tyr) + 24 L-valyl-tRNA(val) → 951 ADP + apoE + 1264 H+ + 951 Pi + 39 tRNA(ala) + 34 tRNA(arg) + tRNA(asn) + 11 tRNA(asp) + 2 tRNA(cys) + 32 tRNA(gln) + 40 tRNA(glu) + 18 tRNA(gly) + 2 tRNA(his) + 2 tRNA(ile) + 41 tRNA(leu) + 13 tRNA(lys) + 8 tRNA(met) + 4 tRNA(phe) + 8 tRNA(pro) + 14 tRNA(ser) + 12 tRNA(thr) + 8 tRNA(trp) + 4 tRNA(tyr) + 24 tRNA(val) | cytosol | - | APOE | - Closed in the default model.
MAR05166 | 801 ATP + 11 glycyl-tRNA(gly) + 802 H2O + 23 L-alanyl-tRNA(ala) + 17 L-arginyl-tRNA(arg) + 5 L-asparaginyl-tRNA(asn) + 16 L-aspartyl-tRNA(asp) + 19 L-glutaminyl-tRNA(gln) + 30 L-glutamyl-tRNA(glu) + 6 L-histidyl-tRNA(his) + 41 L-leucyl-tRNA(leu) + 22 L-lysyl-tRNA(lys) + 4 L-methionyl-tRNA(met) + 8 L-phenylalanyl-tRNA(phe) + 10 L-prolyl-tRNA(pro) + 16 L-seryl-tRNA(ser) + 12 L-threonyl-tRNA(thr) + 5 L-tryptophanyl-tRNA(trp) + 7 L-tyrosyl-tRNA(tyr) + 15 L-valyl-tRNA(val) → 801 ADP + apoA1 + 1061 H+ + 801 Pi + 23 tRNA(ala) + 17 tRNA(arg) + 5 tRNA(asn) + 16 tRNA(asp) + 19 tRNA(gln) + 30 tRNA(glu) + 11 tRNA(gly) + 6 tRNA(his) + 41 tRNA(leu) + 22 tRNA(lys) + 4 tRNA(met) + 8 tRNA(phe) + 10 tRNA(pro) + 16 tRNA(ser) + 12 tRNA(thr) + 5 tRNA(trp) + 7 tRNA(tyr) + 15 tRNA(val) | cytosol | 3.4.24.19 | BMP1 | - Closed in the default model.
MAR05167 | 315 ATP + 5 glycyl-tRNA(gly) + 316 H2O + 8 L-alanyl-tRNA(ala) + 3 L-asparaginyl-tRNA(asn) + 7 L-aspartyl-tRNA(asp) + 5 L-cysteinyl-tRNA(cys) + 5 L-glutaminyl-tRNA(gln) + 10 L-glutamyl-tRNA(glu) + L-histidyl-tRNA(his) + 4 L-isoleucyl-tRNA(ile) + 6 L-leucyl-tRNA(leu) + 12 L-lysyl-tRNA(lys) + 3 L-methionyl-tRNA(met) + 9 L-phenylalanyl-tRNA(phe) + 3 L-prolyl-tRNA(pro) + 7 L-seryl-tRNA(ser) + 4 L-threonyl-tRNA(thr) + L-tryptophanyl-tRNA(trp) + L-tyrosyl-tRNA(tyr) + 11 L-valyl-tRNA(val) → 315 ADP + 415 H+ + 315 Pi + thioredoxin + 8 tRNA(ala) + 3 tRNA(asn) + 7 tRNA(asp) + 5 tRNA(cys) + 5 tRNA(gln) + 10 tRNA(glu) + 5 tRNA(gly) + tRNA(his) + 4 tRNA(ile) + 6 tRNA(leu) + 12 tRNA(lys) + 3 tRNA(met) + 9 tRNA(phe) + 3 tRNA(pro) + 7 tRNA(ser) + 4 tRNA(thr) + tRNA(trp) + tRNA(tyr) + 11 tRNA(val) | cytosol | - | - | 14702039, 15164053, 16097034, 1874447, 1998498, 2176490, 2785919, 3170595 Closed in the default model.
MAR05168 | 498 ATP + 10 glycyl-tRNA(gly) + 499 H2O + 11 L-alanyl-tRNA(ala) + 9 L-arginyl-tRNA(arg) + 4 L-asparaginyl-tRNA(asn) + 12 L-aspartyl-tRNA(asp) + 3 L-cysteinyl-tRNA(cys) + 10 L-glutaminyl-tRNA(gln) + 6 L-glutamyl-tRNA(glu) + 3 L-histidyl-tRNA(his) + 9 L-isoleucyl-tRNA(ile) + 15 L-leucyl-tRNA(leu) + 11 L-lysyl-tRNA(lys) + 4 L-methionyl-tRNA(met) + 6 L-phenylalanyl-tRNA(phe) + 12 L-prolyl-tRNA(pro) + 8 L-seryl-tRNA(ser) + 12 L-threonyl-tRNA(thr) + 2 L-tryptophanyl-tRNA(trp) + 2 L-tyrosyl-tRNA(tyr) + 17 L-valyl-tRNA(val) → 498 ADP + 666 H+ + mitothioredoxin + 498 Pi + 11 tRNA(ala) + 9 tRNA(arg) + 4 tRNA(asn) + 12 tRNA(asp) + 3 tRNA(cys) + 10 tRNA(gln) + 6 tRNA(glu) + 10 tRNA(gly) + 3 tRNA(his) + 9 tRNA(ile) + 15 tRNA(leu) + 11 tRNA(lys) + 4 tRNA(met) + 6 tRNA(phe) + 12 tRNA(pro) + 8 tRNA(ser) + 12 tRNA(thr) + 2 tRNA(trp) + 2 tRNA(tyr) + 17 tRNA(val) | cytosol | - | - | 10591208, 12032145, 12080052, 15461802, 15489334, 16195549 Closed in the default model.
MAR05169 | 855 ATP + 21 glycyl-tRNA(gly) + 856 H2O + 21 L-alanyl-tRNA(ala) + 20 L-arginyl-tRNA(arg) + 11 L-asparaginyl-tRNA(asn) + 10 L-aspartyl-tRNA(asp) + 5 L-cysteinyl-tRNA(cys) + 17 L-glutaminyl-tRNA(gln) + 22 L-glutamyl-tRNA(glu) + 6 L-histidyl-tRNA(his) + 10 L-isoleucyl-tRNA(ile) + 31 L-leucyl-tRNA(leu) + 19 L-lysyl-tRNA(lys) + 12 L-methionyl-tRNA(met) + 6 L-phenylalanyl-tRNA(phe) + 12 L-prolyl-tRNA(pro) + 20 L-seryl-tRNA(ser) + 12 L-threonyl-tRNA(thr) + 5 L-tryptophanyl-tRNA(trp) + 4 L-tyrosyl-tRNA(tyr) + 21 L-valyl-tRNA(val) → 855 ADP + 1147 H+ + 855 Pi + STAR + 21 tRNA(ala) + 20 tRNA(arg) + 11 tRNA(asn) + 10 tRNA(asp) + 5 tRNA(cys) + 17 tRNA(gln) + 22 tRNA(glu) + 21 tRNA(gly) + 6 tRNA(his) + 10 tRNA(ile) + 31 tRNA(leu) + 19 tRNA(lys) + 12 tRNA(met) + 6 tRNA(phe) + 12 tRNA(pro) + 20 tRNA(ser) + 12 tRNA(thr) + 5 tRNA(trp) + 4 tRNA(tyr) + 21 tRNA(val) | cytosol | - | - | - Closed in the default model.
MAR05170 | 579 ATP + 13 glycyl-tRNA(gly) + 580 H2O + 10 L-alanyl-tRNA(ala) + 4 L-arginyl-tRNA(arg) + 3 L-asparaginyl-tRNA(asn) + 9 L-aspartyl-tRNA(asp) + 8 L-cysteinyl-tRNA(cys) + 4 L-glutaminyl-tRNA(gln) + 11 L-glutamyl-tRNA(glu) + 3 L-histidyl-tRNA(his) + 12 L-isoleucyl-tRNA(ile) + 28 L-leucyl-tRNA(leu) + 11 L-lysyl-tRNA(lys) + 4 L-methionyl-tRNA(met) + 5 L-phenylalanyl-tRNA(phe) + 19 L-prolyl-tRNA(pro) + 20 L-seryl-tRNA(ser) + 10 L-threonyl-tRNA(thr) + 3 L-tryptophanyl-tRNA(trp) + 4 L-tyrosyl-tRNA(tyr) + 12 L-valyl-tRNA(val) → 579 ADP + GM2A + 767 H+ + 579 Pi + 10 tRNA(ala) + 4 tRNA(arg) + 3 tRNA(asn) + 9 tRNA(asp) + 8 tRNA(cys) + 4 tRNA(gln) + 11 tRNA(glu) + 13 tRNA(gly) + 3 tRNA(his) + 12 tRNA(ile) + 28 tRNA(leu) + 11 tRNA(lys) + 4 tRNA(met) + 5 tRNA(phe) + 19 tRNA(pro) + 20 tRNA(ser) + 10 tRNA(thr) + 3 tRNA(trp) + 4 tRNA(tyr) + 12 tRNA(val) | cytosol | - | - | - Closed in the default model.
MAR05171 | 975 ATP + 28 glycyl-tRNA(gly) + 976 H2O + 38 L-alanyl-tRNA(ala) + 23 L-arginyl-tRNA(arg) + 5 L-asparaginyl-tRNA(asn) + 14 L-aspartyl-tRNA(asp) + 6 L-cysteinyl-tRNA(cys) + 7 L-glutaminyl-tRNA(gln) + 15 L-glutamyl-tRNA(glu) + 10 L-histidyl-tRNA(his) + 6 L-isoleucyl-tRNA(ile) + 37 L-leucyl-tRNA(leu) + 14 L-lysyl-tRNA(lys) + 14 L-methionyl-tRNA(met) + 10 L-phenylalanyl-tRNA(phe) + 26 L-prolyl-tRNA(pro) + 25 L-seryl-tRNA(ser) + 10 L-threonyl-tRNA(thr) + 3 L-tryptophanyl-tRNA(trp) + 14 L-tyrosyl-tRNA(tyr) + 20 L-valyl-tRNA(val) → 975 ADP + apocytochrome-C + 1308 H+ + 975 Pi + 38 tRNA(ala) + 23 tRNA(arg) + 5 tRNA(asn) + 14 tRNA(asp) + 6 tRNA(cys) + 7 tRNA(gln) + 15 tRNA(glu) + 28 tRNA(gly) + 10 tRNA(his) + 6 tRNA(ile) + 37 tRNA(leu) + 14 tRNA(lys) + 14 tRNA(met) + 10 tRNA(phe) + 26 tRNA(pro) + 25 tRNA(ser) + 10 tRNA(thr) + 3 tRNA(trp) + 14 tRNA(tyr) + 20 tRNA(val) | cytosol | - | - | - Closed in the default model.
MAR05172 | 1050 ATP + 18 glycyl-tRNA(gly) + 1051 H2O + 22 L-alanyl-tRNA(ala) + 12 L-arginyl-tRNA(arg) + 12 L-asparaginyl-tRNA(asn) + 26 L-aspartyl-tRNA(asp) + 6 L-cysteinyl-tRNA(cys) + 14 L-glutaminyl-tRNA(gln) + 15 L-glutamyl-tRNA(glu) + 9 L-histidyl-tRNA(his) + 12 L-isoleucyl-tRNA(ile) + 39 L-leucyl-tRNA(leu) + 18 L-lysyl-tRNA(lys) + 8 L-methionyl-tRNA(met) + 20 L-phenylalanyl-tRNA(phe) + 15 L-prolyl-tRNA(pro) + 31 L-seryl-tRNA(ser) + 25 L-threonyl-tRNA(thr) + 7 L-tryptophanyl-tRNA(trp) + 13 L-tyrosyl-tRNA(tyr) + 28 L-valyl-tRNA(val) → 1050 ADP + glycogenin + 1389 H+ + 1050 Pi + 22 tRNA(ala) + 12 tRNA(arg) + 12 tRNA(asn) + 26 tRNA(asp) + 6 tRNA(cys) + 14 tRNA(gln) + 15 tRNA(glu) + 18 tRNA(gly) + 9 tRNA(his) + 12 tRNA(ile) + 39 tRNA(leu) + 18 tRNA(lys) + 8 tRNA(met) + 20 tRNA(phe) + 15 tRNA(pro) + 31 tRNA(ser) + 25 tRNA(thr) + 7 tRNA(trp) + 13 tRNA(tyr) + 28 tRNA(val) | cytosol | - | - | 10395894, 10721716, 15489334, 8602861, 8661012 Closed in the default model.
MAR05174 | 1425 ATP + 32 glycyl-tRNA(gly) + 1426 H2O + 34 L-alanyl-tRNA(ala) + 22 L-arginyl-tRNA(arg) + 20 L-asparaginyl-tRNA(asn) + 22 L-aspartyl-tRNA(asp) + 10 L-cysteinyl-tRNA(cys) + 13 L-glutaminyl-tRNA(gln) + 31 L-glutamyl-tRNA(glu) + 16 L-histidyl-tRNA(his) + 25 L-isoleucyl-tRNA(ile) + 38 L-leucyl-tRNA(leu) + 35 L-lysyl-tRNA(lys) + 7 L-methionyl-tRNA(met) + 21 L-phenylalanyl-tRNA(phe) + 20 L-prolyl-tRNA(pro) + 43 L-seryl-tRNA(ser) + 25 L-threonyl-tRNA(thr) + 9 L-tryptophanyl-tRNA(trp) + 17 L-tyrosyl-tRNA(tyr) + 35 L-valyl-tRNA(val) → 1425 ADP + 1904 H+ + LPL + 1425 Pi + 34 tRNA(ala) + 22 tRNA(arg) + 20 tRNA(asn) + 22 tRNA(asp) + 10 tRNA(cys) + 13 tRNA(gln) + 31 tRNA(glu) + 32 tRNA(gly) + 16 tRNA(his) + 25 tRNA(ile) + 38 tRNA(leu) + 35 tRNA(lys) + 7 tRNA(met) + 21 tRNA(phe) + 20 tRNA(pro) + 43 tRNA(ser) + 25 tRNA(thr) + 9 tRNA(trp) + 17 tRNA(tyr) + 35 tRNA(val) | cytosol | - | - | - Closed in the default model.
PROTEIN_BS | 0.6 alanine + 0.377 arginine + 0.2881 asparagine + 0.359 aspartate + 0.145 cysteine + 0.386 glutamate + 0.322 glutamine + 0.538 glycine + 0.143 histidine + 0.324 isoleucine + 0.564 leucine + 0.57 lysine + 0.138 methionine + 0.219 phenylalanine + 0.313 proline + 0.43 serine + 0.386 threonine + 0.044 tryptophan + 0.182 tyrosine + 0.416 valine → [protein] | cytosol | - | - | - Closed in the default model.

Genes: ALB, SERPINA3, SERPINA1, APOB, APOC1, APOC2, APOC3, FGA, PLG, F2, TFRC, APOE, BMP1